Nicotinate and nicotinamide metabolism - Psychrobacillus sp. INOP01
KEGG pathway psyb00760
Organism: Psychrobacillus sp. INOP01 (Prokaryotes > Bacteria > Bacilli > Psychrobacillus)
Derived from the reference map by orthology, which does not show that the pathway is active here.
Class: Metabolism > Metabolism of cofactors and vitamins

[Reactions]
- Nicotinate D-ribonucleotide <=> Deamino-NAD+. ATP + Nicotinate D-ribonucleotide <=> Diphosphate + Deamino-NAD+ (R03005, EC 2.7.7.18). Catalysed by nicotinate-nucleotide adenylyltransferase: KD050_02435, nadD (KD050_12755).
- Deamino-NAD+ => NAD+. ATP + Deamino-NAD+ + Ammonia <=> AMP + Diphosphate + NAD+ (R00189, EC 6.3.1.5). Catalysed by NAD+ synthase: nadE (KD050_07000).
- Nicotinate D-ribonucleotide <=> Nicotinate. Nicotinate D-ribonucleotide + Diphosphate + ADP + Orthophosphate <=> Nicotinate + 5-Phospho-alpha-D-ribose 1-diphosphate + ATP + H2O + H+ (R01724, EC 6.3.4.21). Catalysed by nicotinate phosphoribosyltransferase: KD050_07005, KD050_12750.
- Nicotinate D-ribonucleoside <=> Nicotinate. Nicotinate D-ribonucleoside + Orthophosphate <=> Nicotinate + alpha-D-Ribose 1-phosphate + H+ (R02295, EC 2.4.2.1). Catalysed by purine-nucleoside phosphorylase: KD050_12610; purine-nucleoside phosphorylase: deoD (KD050_20330).
- Nicotinamide D-ribonucleotide <=> NAD+. ATP + Nicotinamide D-ribonucleotide <=> Diphosphate + NAD+ (R00137, EC 2.7.7.18). Catalysed by nicotinate-nucleotide adenylyltransferase: KD050_02435, nadD.
- NAD+ => NADP+. ATP + NAD+ <=> ADP + NADP+ (R00104, EC 2.7.1.23). Catalysed by NAD+ kinase: KD050_03440, KD050_16480.
- Nicotinamide-beta-riboside <=> Nicotinamide. Nicotinamide-beta-riboside + Orthophosphate <=> Nicotinamide + alpha-D-Ribose 1-phosphate (R02294, EC 2.4.2.1). Catalysed by purine-nucleoside phosphorylase: KD050_12610; purine-nucleoside phosphorylase: deoD.
